One subsystem of EMBL GEMs Prevotella loescheii DSM 19665 JCM 12249 ATCC 15930, a genome-scale metabolic model of Prevotella loescheii DSM 19665 JCM 12249 ATCC 15930: 4 reactions and 3 genes.
The model file names no subsystems; reactions are grouped by the subsystem or pathway that their identifiers have in BiGG, VMH, KEGG or MetaCyc, so a group may be only a fragment of its pathway.

1. Malic enzyme (NADP), EC 1.1.1.40
   L-Malate + Nicotinamide adenine dinucleotide phosphate -> CO2 + Nicotinamide adenine dinucleotide phosphate - reduced + Pyruvate  (cytosol)
   Genes: F453_RS0101635

2. Inorganic diphosphatase, EC 3.6.1.1
   H2O + Diphosphate -> H+ + 2 Phosphate  (cytosol)
   Genes: surE

3. Inorganic triphosphatase, EC 3.6.1.25
   H2O + Inorganic triphosphate -> H+ + Phosphate + Diphosphate  (cytosol)
   Genes: surE

4. Phosphoenolpyruvate carboxykinase, EC 4.1.1.49
   ATP + Oxaloacetate -> ADP + CO2 + Phosphoenolpyruvate  (cytosol)
   Genes: pckA

Subsystem: Anaplerotic Reactions